# Cardiolipin Biosynthesis CL(18:1(9Z)/18:2(9Z,12Z)/16:0/18:4(6Z,9Z,12Z,15Z)) (SMP0292228)

Organism: Mus musculus
Category: Metabolite Pathway / Metabolic

## Summary
Cardiolipin (CL) is an important component of the inner mitochondrial membrane where it constitutes about 20% of the total lipid composition. It is essential for the optimal function of numerous enzymes that are involved in mitochondrial energy metabolism (Wikipedia). Cardiolipin biosynthesis occurs mainly in the mitochondria, but there also exists an alternative synthesis route for CDP-diacylglycerol that takes place in the endoplasmic reticulum. This second route may supplement this pathway. All membrane-localized enzymes are coloured dark green in the image. First, dihydroxyacetone phosphate (or glycerone phosphate) from glycolysis is used by the cytosolic enzyme glycerol-3-phosphate dehydrogenase [NAD(+)] to synthesize sn-glycerol 3-phosphate. Second, the mitochondrial outer membrane enzyme glycerol-3-phosphate acyltransferase esterifies an acyl-group to the sn-1 position of sn-glycerol 3-phosphate to form 1-acyl-sn-glycerol 3-phosphate (lysophosphatidic acid or LPA). Third, the enzyme 1-acyl-sn-glycerol-3-phosphate acyltransferase converts LPA into phosphatidic acid (PA or 1,2-diacyl-sn-glycerol 3-phosphate) by esterifying an acyl-group to the sn-2 position of the glycerol backbone. PA is then transferred to the inner mitochondrial membrane to continue cardiolipin synthesis. Fourth, magnesium-dependent phosphatidate cytidylyltransferase catalyzes the conversion of PA into CDP-diacylglycerol. Fifth, CDP-diacylglycerol--glycerol-3-phosphate 3-phosphatidyltransferase synthesizes phosphatidylglycerophosphate (PGP). Sixth, phosphatidylglycerophosphatase and protein-tyrosine phosphatase dephosphorylates PGP to form phosphatidylglycerol (PG). Last, cardiolipin synthase catalyzes the synthesis of cardiolipin by transferring a phosphatidyl group from a second CDP-diacylglycerol to PG. It requires a divalent metal cation cofactor.

## Proteins
Glycerol-3-phosphate dehydrogenase [NAD(+)], cytoplasmic (Gpd1, P13707); Glycerol-3-phosphate dehydrogenase [NAD(+)], cytoplasmic (Gpd1, Q5DTS5); 1-Acyl-sn-glycerol-3-phosphate acyltransferase epsilon (Agpat5, Q9D1E8); 1-acyl-sn-glycerol-3-phosphate acyltransferase epsilon (Agpat5, Q8CGN6); Phosphatidate cytidylyltransferase 2 (Cds2, Q99L43); Phosphatidate cytidylyltransferase 2 (Cds2, Q6NSU1); CDP-diacylglycerol--glycerol-3-phosphate 3-phosphatidyltransferase, mitochondrial (Pgs1, Q8BHF7); CDP-diacylglycerol--glycerol-3-phosphate 3-phosphatidyltransferase, mitochondrial (Pgs1, Q8R4R7); Phosphatidylglycerophosphatase and protein-tyrosine phosphatase 1 (Ptpmt1, Q66GT5); Phosphatidylglycerophosphatase and protein-tyrosine phosphatase 1 (Ptpmt1, Q9D622); Glycerol-3-phosphate acyltransferase; Cardiolipin synthase

## Genes in the diagram
Gpam, Crls1

## Metabolites
CDP-DG(18:1(9Z)/18:2(9Z,12Z)); Coenzyme A; Cytidine monophosphate; Cytidine triphosphate; Dihydroxyacetone phosphate; Glycerol 3-phosphate; Hydrogen Ion; Linoleoyl-CoA; LysoPA(18:1(9Z)/0:0); NAD; NADH; Oleoyl-CoA; PA(18:1(9Z)/18:2(9Z,12Z)); PG(16:0/16:0); PGP(18:1(9Z)/18:2(9Z,12Z)); Phosphate; Pyrophosphate; Water

## Reactions among these elements
1. Dihydroxyacetone phosphate + NADH => Glycerol 3-phosphate + NAD; catalysed by Glycerol-3-phosphate dehydrogenase [NAD(+)], cytoplasmic (Gpd1)
2. Oleoyl-CoA + Glycerol 3-phosphate => Coenzyme A + LysoPA(18:1(9Z)/0:0); catalysed by Glycerol-3-phosphate acyltransferase (Gpam), glycerol-3-phosphate acyltransferase
3. LysoPA(18:1(9Z)/0:0) + Linoleoyl-CoA => PA(18:1(9Z)/18:2(9Z,12Z)) + Coenzyme A; catalysed by 1-Acyl-sn-glycerol-3-phosphate acyltransferase epsilon (Agpat5)
4. Cytidine triphosphate + PA(18:1(9Z)/18:2(9Z,12Z)) => Pyrophosphate + CDP-DG(18:1(9Z)/18:2(9Z,12Z)); catalysed by Phosphatidate cytidylyltransferase 2 (Cds2)
5. CDP-DG(18:1(9Z)/18:2(9Z,12Z)) + Glycerol 3-phosphate => PGP(18:1(9Z)/18:2(9Z,12Z)) + Cytidine monophosphate; catalysed by CDP-diacylglycerol--glycerol-3-phosphate 3-phosphatidyltransferase, mitochondrial (Pgs1)

## References
PMID 3027100, PMID 3755721, PMID 3015943, PMID 1721057, PMID 16682971, PMID 16141072